Glycolysis / Gluconeogenesis in Tritonibacter mobilis F1926
Subsystem of KBase model GCF_000376545.2, a genome-scale metabolic model of Tritonibacter mobilis F1926. It holds 20 reactions and 41 genes.
The model file names no subsystems; reactions are grouped by the subsystem or pathway that their identifiers have in BiGG, VMH, KEGG or MetaCyc, so a group may be only a fragment of its pathway.

1. ATP:oxaloacetate carboxy-lyase (transphosphorylating;phosphoenolpyruvate-forming), EC 4.1.1.49
   ATP + Oxaloacetate → ADP + CO2 + Phosphoenolpyruvate  (cytosol)
   Genes: K529_RS11665

2. ATP:pyruvate 2-O-phosphotransferase, EC 2.7.1.40
   ATP + Pyruvate ⇌ ADP + Phosphoenolpyruvate + H+  (cytosol)
   Genes: pyk

3. 2-phospho-D-glycerate hydro-lyase (phosphoenolpyruvate-forming), EC 4.2.1.11
   2-Phospho-D-glycerate ⇌ H2O + Phosphoenolpyruvate  (cytosol)
   Genes: eno

4. (S)-Lactate:NAD+ oxidoreductase, EC 1.1.1.27
   NAD + L-Lactate ⇌ NADH + Pyruvate + H+  (cytosol)
   Genes: K529_RS03740 and K529_RS18045

5. pyruvate:thiamin diphosphate acetaldehydetransferase (decarboxylating), EC 1.2.4.1, 2.2.1.6, 4.1.1.1
   Pyruvate + TPP + H+ → CO2 + 2-Hydroxyethyl-ThPP  (cytosol)
   Genes: (K529_RS09030 and K529_RS22890 and ilvN) or (K529_RS16540 and K529_RS13400) or (pdhA and K529_RS08000 and K529_RS22100 and K529_RS22105)

6. 2-(alpha-Hydroxyethyl)thiamine diphosphate:lipoamide, EC 1.2.4.1
   Lipoamide + 2-Hydroxyethyl-ThPP ⇌ TPP + S-Acetyldihydrolipoamide  (cytosol)
   Genes: (K529_RS16540 and K529_RS13400) or (pdhA and K529_RS08000 and K529_RS22105 and K529_RS22100)

7. acetyl-CoA:enzyme N6-(dihydrolipoyl)lysine S-acetyltransferase, EC 2.3.1.12
   Acetyl-CoA + Dihydrolipoamide ⇌ CoA + S-Acetyldihydrolipoamide  (cytosol)
   Genes: K529_RS22085 and K529_RS08005 and K529_RS22095

8. 2-Phospho-D-glycerate 2,3-phosphomutase, EC 5.4.2.1, 5.4.2.11, 5.4.2.12
   2-Phospho-D-glycerate ⇌ 3-Phosphoglycerate  (cytosol)
   Genes: gpmI

9. ATP:3-phospho-D-glycerate 1-phosphotransferase, EC 2.7.2.3
   ATP + 3-Phosphoglycerate ⇌ ADP + 1,3-Bisphospho-D-glycerate  (cytosol)
   Genes: K529_RS07975

10. D-Glyceraldehyde-3-phosphate:NAD+ oxidoreductase(phosphorylating), EC 1.2.1.12, 1.2.1.59
   NAD + Phosphate + Glyceraldehyde3-phosphate ⇌ NADH + H+ + 1,3-Bisphospho-D-glycerate  (cytosol)
   Genes: gap and K529_RS10930 and gap and K529_RS11450

11. D-Glyceraldehyde-3-phosphate:NADP+ oxidoreductase(phosphorylating), EC 1.2.1.13, 1.2.1.59
   NADPH + H+ + 1,3-Bisphospho-D-glycerate → NADP + Phosphate + Glyceraldehyde3-phosphate  (cytosol)
   Genes: gap and gap

12. D-glyceraldehyde-3-phosphate aldose-ketose-isomerase, EC 5.3.1.1
   Glyceraldehyde3-phosphate ⇌ Glycerone-phosphate  (cytosol)
   Genes: tpiA

13. Ethanol:NAD+ oxidoreductase, EC 1.1.1.1, 1.1.1.71
   NAD + Ethanol ⇌ NADH + H+ + Acetaldehyde  (cytosol)
   Genes: K529_RS13640 and K529_RS16995 and K529_RS00235

14. Acetaldehyde:NAD+ oxidoreductase, EC 1.2.1.3, 1.2.1.5
   H2O + NAD + Acetaldehyde → NADH + Acetate + 2 H+  (cytosol)
   Genes: K529_RS19970 and K529_RS09330 and K529_RS00550 and K529_RS10985 and K529_RS00435 and K529_RS13645 and adh

15. Acetate:CoA ligase (AMP-forming), EC 6.2.1.1
   ATP + CoA + Acetate ⇌ PPi + AMP + Acetyl-CoA + H+  (cytosol)
   Genes: prpE and K529_RS09660 and acs and K529_RS06840

16. alpha-D-Glucose 6-phosphate ketol-isomerase, EC 5.1.3.15, 5.3.1.9
   D-glucose-6-phosphate ⇌ beta-D-Glucose 6-phosphate  (cytosol)
   Genes: pgi

17. beta-D-Glucose 6-phosphate ketol-isomerase, EC 5.3.1.9
   beta-D-Glucose 6-phosphate ⇌ D-fructose-6-phosphate  (cytosol)
   Genes: pgi

18. ATP:beta-D-glucose 6-phosphotransferase, EC 2.7.1.1, 2.7.1.2
   ATP + beta-D-Glucose ⇌ ADP + H+ + beta-D-Glucose 6-phosphate  (cytosol)
   Genes: K529_RS01585 and K529_RS13455

19. D-glucose 1-epimerase, EC 5.1.3.3
   D-Glucose ⇌ beta-D-Glucose  (cytosol)
   Genes: K529_RS00170

20. alpha-D-Glucose 1-phosphate 1,6-phosphomutase, EC 5.4.2.2, 5.4.2.5
   D-glucose-6-phosphate → Glucose-1-phosphate  (cytosol)

Genes: K529_RS11665, K529_RS16540, K529_RS13400, pdhA, K529_RS08000, K529_RS22105, K529_RS22100, pyk, gap, K529_RS10930, K529_RS11450, K529_RS19970, K529_RS09330, K529_RS00550, K529_RS10985, K529_RS00435, K529_RS13645, adh, pgi, K529_RS03740, K529_RS18045, tpiA, K529_RS22085, K529_RS08005, K529_RS22095, K529_RS01585, K529_RS13455, K529_RS07975, gpmI, K529_RS13640, K529_RS16995, K529_RS00235, K529_RS09030, K529_RS22890, ilvN, eno, prpE, K529_RS09660, acs, K529_RS06840, K529_RS00170